One subsystem of AGORA2 Enterococcus faecalis T19, a genome-scale metabolic model of Enterococcus faecalis T19, version 2.01: 4 reactions and 5 genes.

1. Dimethylallyltranstransferase, EC 2.5.1.1
   Dimethylallyl diphosphate + Isopentenyl diphosphate => Geranyl diphosphate + Diphosphate  (cytosol)
   Genes: unknown gene and WO7_RS08355 and unknown genes

2. Geranyltranstransferase, EC 2.5.1.10
   Geranyl diphosphate + Isopentenyl diphosphate => Farnesyl diphosphate + Diphosphate  (cytosol)
   Genes: unknown gene and WO7_RS08355 and unknown genes

3. Farnesyltranstransferase, EC 2.5.1.29
   Farnesyl diphosphate + Isopentenyl diphosphate => 2-trans,6-trans,10-trans-geranylgeranyl diphosphate(3-) + Diphosphate  (cytosol)
   Genes: (WO7_RS18580 or WO7_RS13365) or WO7_RS18575

4. Farnesyltranstransferase (Trans, Trans, Cis-Geranylgeranyl Diphosphate-Generating), EC 2.5.1.-
   Farnesyl diphosphate + Isopentenyl diphosphate => Diphosphate + trans,trans,cis-Geranylgeranyl diphosphate  (cytosol)
   Genes: WO7_RS14845

Genes: WO7_RS08355, WO7_RS18580, WO7_RS13365, WO7_RS18575, WO7_RS14845

Subsystem: Cholesterol metabolism